beta-Alanine metabolism in [Ruminococcus] sp. CAG:60 / Blautia sp. 2789STDY5608836 (metagenomic species pangenome msp_0244)
Subsystem of Gut microbiome atlas model msp_0244, a genome-scale metabolic model of [Ruminococcus] sp. CAG:60 / Blautia sp. 2789STDY5608836 (metagenomic species pangenome msp_0244). It holds 3 reactions.
The model file names no subsystems; reactions are grouped by the subsystem or pathway that their identifiers have in BiGG, VMH, KEGG or MetaCyc, so a group may be only a fragment of its pathway.

1. beta-Aminopropion aldehyde:NAD+ oxidoreductase, EC 1.2.1.3
   H2O + NAD + 3-Aminopropanal -> NADH + 2 H+ + beta-Alanine  (cytosol)

2. L-Lysine:beta-alanine ligase (AMP-forming), EC 6.3.2.11
   ATP + L-Lysine + beta-Alanine -> PPi + AMP + beta-Alanyl-L-lysine  (cytosol)

3. L-Arginine:beta-alanine ligase (AMP-forming), EC 6.3.2.11
   ATP + L-Arginine + beta-Alanine -> PPi + AMP + beta-Alanyl-L-arginine  (cytosol)